Path2Models BMID000000140597: Butirosin and neomycin biosynthesis
Organism: Treponema pallidum (strain Nichols)
1 reaction and 1 gene.
The model assigns no subsystems; reactions are grouped by the KEGG pathway of their KEGG reaction, so a group may be only a fragment of its pathway. Arrows are two-way because the pipeline did not curate directions.

1. ATP:D-glucose 6-phosphotransferase, EC 2.7.1.1, 2.7.1.2
   H(+) + beta-D-glucose 6-phosphate(2-) + ADP <=> ATP + D-glucopyranose  (intracellular)
   Genes: TP0505